Phenylobacterium-zucineum (paromita98/RECONSTRUCTION-OF-GENOME-SCALE-METABOLIC-MODEL): peptidoglycan recycling I
Organism: Phenylobacterium zucineum
6 reactions and 4 genes.

- D-Glucosamine1-phosphate <=> D-Glucosamine phosphate in the cytosol. D-Glucosamine 1-phosphate 1,6-phosphomutase (EC 5.4.2.10), encoded by NC_011144_1_3384398_3383052. KEGG R02060; MetaNetX MNXR102526.
- Acetyl-CoA + D-Glucosamine1-phosphate => H+ + CoA + N-Acetyl-D-glucosamine1-phosphate in the cytosol. Acetyl-CoA:D-glucosamine-1-phosphate N-acetyltransferase (EC 2.3.1.157), encoded by NC_011144_1_2224749_2223400.
- UTP + N-Acetyl-D-glucosamine1-phosphate <=> PPi + UDP-N-acetylglucosamine in the cytosol. UTP:N-acetyl-alpha-D-glucosamine-1-phosphate uridylyltransferase (EC 2.7.7.23), encoded by NC_011144_1_2224749_2223400.
- Phosphoenolpyruvate + UDP-N-acetylglucosamine => Phosphate + UDP-N-acetylglucosamine enolpyruvate in the cytosol. Phosphoenolpyruvate:UDP-N-acetyl-D-glucosamine 1-carboxyvinyl-transferase (EC 2.5.1.7), encoded by NC_011144_1_2486844_2485549. KEGG R00660; MetaNetX MNXR105032.
- H+ + NADH + UDP-N-acetylglucosamine enolpyruvate => NAD + UDP-MurNAc in the cytosol. UDP-N-acetylmuramate:NADP+ oxidoreductase (EC 1.3.1.98, 1.1.1.158), encoded by NC_011144_1_2633332_2632448. MetaNetX MNXR108012.
- H+ + NADPH + UDP-N-acetylglucosamine enolpyruvate => NADP + UDP-MurNAc in the cytosol. UDP-N-acetylmuramate:NADP+ oxidoreductase (EC 1.3.1.98, 1.1.1.158), encoded by NC_011144_1_2633332_2632448. MetaNetX MNXR105041.

Genes: NC_011144_1_2224749_2223400, NC_011144_1_2486844_2485549, NC_011144_1_3384398_3383052, NC_011144_1_2633332_2632448